Biosynthesis of secondary metabolites - Pseudomonas aeruginosa NCGM2.S1 (part 2 of 3)
KEGG pathway pnc01110
Organism: Pseudomonas aeruginosa NCGM2.S1 (Prokaryotes > Bacteria > other Gammaproteobacteria > Pseudomonas)
The steps and any description are KEGG's general ones. This genome's genes are matched to them by orthology.

[Lysine biosynthesis, DAP aminotransferase pathway, aspartate => lysine (module M00527, partly present)]
Step 3: L-Aspartate 4-semialdehyde <=> (2S,4S)-4-Hydroxy-2,3,4,5-tetrahydrodipicolinate. L-Aspartate 4-semialdehyde + Pyruvate <=> (2S,4S)-4-Hydroxy-2,3,4,5-tetrahydrodipicolinate + H2O (R10147, EC 4.3.3.7). Catalysed by 4-hydroxy-tetrahydrodipicolinate synthase: NCGM2_0229, dapA (NCGM2_1864), NCGM2_3705, dapA (NCGM2_5392).
Step 4: (2S,4S)-4-Hydroxy-2,3,4,5-tetrahydrodipicolinate <=> 2,3,4,5-Tetrahydrodipicolinate. 2,3,4,5-Tetrahydrodipicolinate + NAD+ + H2O <=> (2S,4S)-4-Hydroxy-2,3,4,5-tetrahydrodipicolinate + NADH + H+ (R04198, EC 1.17.1.8). Catalysed by 4-hydroxy-tetrahydrodipicolinate reductase: dapB (NCGM2_0776). Alternatively: 2,3,4,5-Tetrahydrodipicolinate + NADP+ + H2O <=> (2S,4S)-4-Hydroxy-2,3,4,5-tetrahydrodipicolinate + NADPH + H+ (R04199, EC 1.17.1.8). Catalysed by 4-hydroxy-tetrahydrodipicolinate reductase: dapB.
Step 5: 2,3,4,5-Tetrahydrodipicolinate <=> LL-2,6-Diaminoheptanedioate. Reaction R07613. No gene is listed for this step.
Step 6: LL-2,6-Diaminoheptanedioate <=> meso-2,6-Diaminoheptanedioate (R02735, EC 5.1.1.7). Catalysed by diaminopimelate epimerase: dapF (NCGM2_6042).
Step 7: meso-2,6-Diaminoheptanedioate <=> L-Lysine. meso-2,6-Diaminoheptanedioate <=> L-Lysine + CO2 (R00451, EC 4.1.1.20). Catalysed by diaminopimelate decarboxylase: lysA (NCGM2_6041).

[Pyocyanine biosynthesis, chorismate => pyocyanine (module M00835, partly present)]
Step 1: Chorismate <=> 2-Amino-2-deoxyisochorismate. 2-Amino-2-deoxyisochorismate + L-Glutamate <=> Chorismate + L-Glutamine (R08956, EC 2.6.1.86). Catalysed by 2-amino-4-deoxychorismate synthase: phzE2 (NCGM2_2820), phzE2 (NCGM2_5459).
Step 2: 2-Amino-2-deoxyisochorismate <=> (5S,6S)-6-Amino-5-hydroxycyclohexa-1,3-diene-1-carboxylate. Reaction R11463. No gene is listed for this step.
Step 3: (5S,6S)-6-Amino-5-hydroxycyclohexa-1,3-diene-1-carboxylate <=> (1R,6S)-6-Amino-5-oxocyclohex-2-ene-1-carboxylate (R09707, EC 5.3.3.17). Catalysed by trans-2,3-dihydro-3-hydroxyanthranilate isomerase: phzF2 (NCGM2_2821), phzF2 (NCGM2_5460).
Step 4: (1R,6S)-6-Amino-5-oxocyclohex-2-ene-1-carboxylate <=> (1R,5aS,6R)-4a-Hydroxy-1,4,4a,5,5a,6,9,10a-octahydrophenazine-1,6-dicarboxylate. 2 (1R,6S)-6-Amino-5-oxocyclohex-2-ene-1-carboxylate <=> (1R,5aS,6R)-4a-Hydroxy-1,4,4a,5,5a,6,9,10a-octahydrophenazine-1,6-dicarboxylate + H2O (R11568). Catalysed by phenazine biosynthesis protein: phzA2 (NCGM2_2817), phzB2 (NCGM2_2818), phzA1 (NCGM2_5456), phzB2 (NCGM2_5457).
Step 5: (1R,5aS,6R)-4a-Hydroxy-1,4,4a,5,5a,6,9,10a-octahydrophenazine-1,6-dicarboxylate <=> (1R,6R)-1,4,5,5a,6,9-Hexahydrophenazine-1,6-dicarboxylate. (1R,5aS,6R)-4a-Hydroxy-1,4,4a,5,5a,6,9,10a-octahydrophenazine-1,6-dicarboxylate <=> (1R,6R)-1,4,5,5a,6,9-Hexahydrophenazine-1,6-dicarboxylate + H2O (R11569). Catalysed by phenazine biosynthesis protein: phzA2, phzB2, phzA1.
Step 6: (1R,6R)-1,4,5,5a,6,9-Hexahydrophenazine-1,6-dicarboxylate => (1R,10aS)-1,4,10,10a-Tetrahydrophenazine-1-carboxylate. (1R,6R)-1,4,5,5a,6,9-Hexahydrophenazine-1,6-dicarboxylate + Oxygen <=> (1R,10aS)-1,4,10,10a-Tetrahydrophenazine-1-carboxylate + Hydrogen peroxide + CO2 (R11570). Non-enzymatic.
Step 7: (1R,10aS)-1,4,10,10a-Tetrahydrophenazine-1-carboxylate <=> (10aS)-10,10a-Dihydrophenazine-1-carboxylate. (1R,10aS)-1,4,10,10a-Tetrahydrophenazine-1-carboxylate + Oxygen <=> (10aS)-10,10a-Dihydrophenazine-1-carboxylate + Hydrogen peroxide (R11491, EC 1.10.3.16). Catalysed by dihydrophenazinedicarboxylate synthase: phzG1 (NCGM2_2822), phzG1 (NCGM2_5461).
Step 8: (10aS)-10,10a-Dihydrophenazine-1-carboxylate <=> 5,10-Dihydrophenazine-1-carboxylate (R11576). Non-enzymatic.
Step 9: 5,10-Dihydrophenazine-1-carboxylate => Phenazine-1-carboxylate. 5,10-Dihydrophenazine-1-carboxylate + Oxygen <=> Phenazine-1-carboxylate + Hydrogen peroxide (R11577). Non-enzymatic.
Step 10: Phenazine-1-carboxylate <=> 5-Methylphenazine-1-carboxylate. S-Adenosyl-L-methionine + Phenazine-1-carboxylate + H+ <=> S-Adenosyl-L-homocysteine + 5-Methylphenazine-1-carboxylate (R11533, EC 2.1.1.327). Catalysed by phenazine-1-carboxylate N-methyltransferase: phzM (NCGM2_5454).
Step 11: 5-Methylphenazine-1-carboxylate <=> Pyocyanine. 5-Methylphenazine-1-carboxylate + NADH + Oxygen <=> Pyocyanine + NAD+ + CO2 + H2O (R11346, EC 1.14.13.218). Catalysed by 5-methylphenazine-1-carboxylate 1-monooxygenase: phzS (NCGM2_5462).

[Glyoxylate cycle (module M00012, partly present)]
Step 1: Acetyl-CoA + Oxaloacetate <=> Citrate. Citrate + CoA <=> Acetyl-CoA + H2O + Oxaloacetate (R00351, EC 2.3.3.1, 2.3.3.5). Catalysed by citrate synthase: gltA (NCGM2_2471); 2-methylcitrate synthase: prpC (NCGM2_1524).
Step 2: Citrate <=> cis-Aconitate. Citrate <=> cis-Aconitate + H2O (R01325, EC 4.2.1.3). Catalysed by aconitate hydratase 2 / 2-methylisocitrate dehydratase: acnB (NCGM2_2690); aconitate hydratase A / 2-methylisocitrate dehydratase: acnA (NCGM2_2451).
Step 3: cis-Aconitate <=> Isocitrate. Isocitrate <=> cis-Aconitate + H2O (R01900, EC 4.2.1.3). Catalysed by aconitate hydratase 2 / 2-methylisocitrate dehydratase: acnB; aconitate hydratase A / 2-methylisocitrate dehydratase: acnA.
Step 4: Isocitrate <=> Glyoxylate. Isocitrate <=> Succinate + Glyoxylate (R00479, EC 4.1.3.1). Catalysed by isocitrate/methylisocitrate lyase: aceA (NCGM2_3650).
Step 5: Acetyl-CoA + Glyoxylate <=> (S)-Malate. (S)-Malate + CoA <=> Acetyl-CoA + H2O + Glyoxylate (R00472, EC 2.3.3.9). Catalysed by malate synthase: glcB (NCGM2_5714).
Step 6: (S)-Malate <=> Oxaloacetate. Reaction R00342. No gene is listed for this step.

[Trehalose biosynthesis, D-glucose-1P => trehalose (module M00565, partly present)]
Step 1: D-Glucose 1-phosphate <=> ADP-glucose. Reaction R00948. No gene is listed for this step.
Step 2: ADP-glucose <=> Amylose. ADP-glucose + Amylose <=> ADP + Amylose (R02421, EC 2.4.1.21). Catalysed by starch synthase: glgA (NCGM2_3149).
Step 3: Amylose <=> Starch (R02110, EC 2.4.1.18). Catalysed by 1,4-alpha-glucan branching enzyme: glgB (NCGM2_3136).
Step 4: Starch <=> Maltodextrin. Starch + n H2O <=> (n+1) Maltodextrin (R11261, EC 3.2.1.68). Catalysed by isoamylase: glgX (NCGM2_3144).
Step 5: Maltodextrin <=> 1-alpha-D-[(1->4)-alpha-D-Glucosyl](n-1)-alpha-D-glucopyranoside (R01824, EC 5.4.99.15). Catalysed by (1->4)-alpha-D-glucan 1-alpha-D-glucosylmutase: NCGM2_3146.
Step 6: 1-alpha-D-[(1->4)-alpha-D-Glucosyl](n-1)-alpha-D-glucopyranoside <=> alpha,alpha-Trehalose. 1-alpha-D-[(1->4)-alpha-D-Glucosyl](n-1)-alpha-D-glucopyranoside + H2O <=> alpha,alpha-Trehalose + Maltodextrin (R11256, EC 3.2.1.141). Catalysed by maltooligosyltrehalose trehalohydrolase: glgB (NCGM2_3148).

[Ornithine-ammonia cycle (module M00978, partly present)]
Step 1: Ammonia <=> L-Glutamine. ATP + L-Glutamate + Ammonia <=> ADP + Orthophosphate + L-Glutamine (R00253, EC 6.3.1.2). Catalysed by glutamine synthetase: spuB (NCGM2_0312), NCGM2_0314, glnA (NCGM2_0390), NCGM2_2455, NCGM2_3014, NCGM2_4487, NCGM2_6287, NCGM2_6302.
Step 2: L-Glutamine <=> Carbamoyl phosphate. 2 ATP + L-Glutamine + HCO3- + H2O <=> 2 ADP + Orthophosphate + L-Glutamate + Carbamoyl phosphate (R00575, EC 6.3.5.5). Catalysed by carbamoyl-phosphate synthase large subunit: carB (NCGM2_0779); carbamoyl-phosphate synthase small subunit: carA (NCGM2_0777).
Step 3: Carbamoyl phosphate <=> L-Citrulline. Carbamoyl phosphate + L-Ornithine <=> Orthophosphate + L-Citrulline (R01398, EC 2.1.3.3). Catalysed by ornithine carbamoyltransferase: argF (NCGM2_4662), arcB (NCGM2_5928).
Step 4: L-Citrulline <=> N-(L-Arginino)succinate. ATP + L-Citrulline + L-Aspartate <=> AMP + Diphosphate + N-(L-Arginino)succinate (R01954, EC 6.3.4.5). Catalysed by argininosuccinate synthase: argG (NCGM2_4650).
Step 5: N-(L-Arginino)succinate <=> L-Arginine. N-(L-Arginino)succinate <=> Fumarate + L-Arginine (R01086, EC 4.3.2.1). Catalysed by argininosuccinate lyase: argH (NCGM2_6026).
Step 6: L-Arginine <=> CO2 + Ammonia. Reaction R13308. No gene is listed for this step.

[C10-C20 isoprenoid biosynthesis, bacteria (module M00364, partly present)]
Step 1: Dimethylallyl diphosphate + Isopentenyl diphosphate <=> Geranyl diphosphate. Dimethylallyl diphosphate + Isopentenyl diphosphate <=> Diphosphate + Geranyl diphosphate (R01658, EC 2.5.1.1). Catalysed by geranylgeranyl diphosphate synthase, type II: ispA (NCGM2_5243).
Step 2: Geranyl diphosphate + Isopentenyl diphosphate <=> trans,trans-Farnesyl diphosphate. Geranyl diphosphate + Isopentenyl diphosphate <=> Diphosphate + trans,trans-Farnesyl diphosphate (R02003, EC 2.5.1.10). Catalysed by geranylgeranyl diphosphate synthase, type II: ispA.
Step 3: trans,trans-Farnesyl diphosphate + Isopentenyl diphosphate <=> Geranylgeranyl diphosphate. trans,trans-Farnesyl diphosphate + Isopentenyl diphosphate <=> Diphosphate + Geranylgeranyl diphosphate (R02061, EC 2.5.1.29). Catalysed by geranylgeranyl diphosphate synthase, type II: ispA.

[Further reactions]
* 3-Oxo-OPC8-CoA <=> OPC6-CoA. OPC6-CoA + Acetyl-CoA <=> CoA + 3-Oxo-OPC8-CoA (R07891, EC 2.3.1.16). Catalysed by acetyl-CoA acyltransferase: phaA (NCGM2_4052), fadA (NCGM2_4128), NCGM2_4592.
* 3-Oxo-OPC6-CoA <=> OPC4-CoA. OPC4-CoA + Acetyl-CoA <=> CoA + 3-Oxo-OPC6-CoA (R07895, EC 2.3.1.16). Catalysed by acetyl-CoA acyltransferase: phaA, fadA, NCGM2_4592.
* 3-Oxo-OPC4-CoA <=> (+)-7-Isojasmonic acid CoA. (+)-7-Isojasmonic acid CoA + Acetyl-CoA <=> CoA + 3-Oxo-OPC4-CoA (R07899, EC 2.3.1.16). Catalysed by acetyl-CoA acyltransferase: phaA, fadA, NCGM2_4592.
* Acetyl-CoA <=> Acetoacetyl-CoA. 2 Acetyl-CoA <=> CoA + Acetoacetyl-CoA (R00238, EC 2.3.1.16, 2.3.1.9). Catalysed by acetyl-CoA C-acetyltransferase: yfcY (NCGM2_0747), NCGM2_2636, atoB (NCGM2_2975), NCGM2_3561, NCGM2_5119; acetyl-CoA acyltransferase: phaA, fadA, NCGM2_4592.
* trans-Anhydromevalonate 5-phosphate <=> Isopentenyl phosphate. trans-Anhydromevalonate 5-phosphate <=> Isopentenyl phosphate + CO2 (R12895, EC 4.1.1.126). Catalysed by flavin prenyltransferase: NCGM2_5218.
* Chorismate <=> Isochorismate (R01717, EC 5.4.4.2). Catalysed by salicylate biosynthesis isochorismate synthase: pchA (NCGM2_5476).
* 1,4-Dihydroxy-2-naphthoyl-CoA <=> 1,4-Dihydroxy-2-naphthoate. 1,4-Dihydroxy-2-naphthoyl-CoA + H2O <=> 1,4-Dihydroxy-2-naphthoate + CoA (R07262, EC 3.1.2.28). Catalysed by 1,4-dihydroxy-2-naphthoyl-CoA hydrolase: NCGM2_2509.
* 2-Phosphoglycolate <=> Glycolate. 2-Phosphoglycolate + H2O <=> Glycolate + Orthophosphate (R01334, EC 3.1.3.18). Catalysed by phosphoglycolate phosphatase: NCGM2_0069, NCGM2_4087, gph (NCGM2_5578).
* Glycolate + Oxygen <=> Glyoxylate + Hydrogen peroxide (R00475, EC 1.1.3.15). Catalysed by glycolate dehydrogenase FAD-linked subunit: glcD (NCGM2_6122); glycolate dehydrogenase FAD-binding subunit: glcE (NCGM2_6121); glycolate dehydrogenase iron-sulfur subunit: glcF (NCGM2_6120).
* Hydrogen peroxide <=> Oxygen. 2 Hydrogen peroxide <=> Oxygen + 2 H2O (R00009, EC 1.11.1.6). Catalysed by catalase: katB (NCGM2_0978), katA (NCGM2_1827), katE (NCGM2_3129), katA (NCGM2_5481).
* Glyoxylate + L-Glutamate <=> 2-Oxoglutarate + Glycine. Glycine + 2-Oxoglutarate <=> Glyoxylate + L-Glutamate (R00372, EC 2.6.1.-). Catalysed by 2-aminoadipate transaminase: NCGM2_2547.
* Glycine <=> L-Serine. 5,10-Methylenetetrahydrofolate + Glycine + H2O <=> Tetrahydrofolate + L-Serine (R00945, EC 2.1.2.1). Catalysed by glycine hydroxymethyltransferase: glyA (NCGM2_0990), glyA2 (NCGM2_3450), glyA2 (NCGM2_6188).
* Hydroxypyruvate <=> D-Glycerate. D-Glycerate + NAD+ <=> Hydroxypyruvate + NADH + H+ (R01388, EC 1.1.1.29, 1.1.1.81). Catalysed by glycerate dehydrogenase: hprA (NCGM2_0963); glyoxylate/hydroxypyruvate/2-ketogluconate reductase: NCGM2_5086.
* Hydroxypyruvate <=> D-Glycerate. D-Glycerate + NADP+ <=> Hydroxypyruvate + NADPH + H+ (R01392, EC 1.1.1.79, 1.1.1.81). Catalysed by glyoxylate/hydroxypyruvate/2-ketogluconate reductase: NCGM2_5086.
* Glycine <=> Ammonia. Glycine + Tetrahydrofolate + NAD+ <=> 5,10-Methylenetetrahydrofolate + Ammonia + CO2 + NADH + H+ (R01221, EC 1.4.1.27). Catalysed by glycine cleavage system P protein (glycine dehydrogenase): gcvP2 (NCGM2_3451), gcvP1 (NCGM2_5973); dihydrolipoyl dehydrogenase: lpd3 (NCGM2_0700), lpdG (NCGM2_2478), lpdV (NCGM2_3259); glycine cleavage system T protein (aminomethyltransferase): gcvT2 (NCGM2_3448), gcvT (NCGM2_5975); glycine cleavage system H protein: NCGM2_0736, gcvH2 (NCGM2_3452), NCGM2_4343, gcvH1 (NCGM2_5974).
* Demethylmenaquinol <=> Menaquinol. Demethylmenaquinol + S-Adenosyl-L-methionine <=> Menaquinol + S-Adenosyl-L-homocysteine (R09736, EC 2.1.1.163). Catalysed by demethylmenaquinone methyltransferase / 2-methoxy-6-polyprenyl-1,4-benzoquinol methylase: ubiE.
* D-Fructose 6-phosphate <=> D-Mannose 6-phosphate. D-Mannose 6-phosphate <=> D-Fructose 6-phosphate (R00772, EC 5.3.1.8). Catalysed by mannose-1-phosphate guanylyltransferase / mannose-6-phosphate isomerase: pslB (NCGM2_3242), algA (NCGM2_4677), wbpW (NCGM2_6229).
* D-Mannose 6-phosphate <=> D-Mannose 1-phosphate (R01818, EC 5.4.2.8). Catalysed by phosphomannomutase / phosphoglucomutase: algC (NCGM2_6087).
* D-Mannose 1-phosphate <=> GDP-mannose. GTP + D-Mannose 1-phosphate <=> Diphosphate + GDP-mannose (R00885, EC 2.7.7.13). Catalysed by mannose-1-phosphate guanylyltransferase / mannose-6-phosphate isomerase: pslB, algA, wbpW.
* Anthraniloyl-CoA <=> 2-Methylquinolin-4-ol. Anthraniloyl-CoA + 2 Malonyl-CoA <=> 2-Methylquinolin-4-ol + 3 CO2 + 3 CoA (R12049, EC 2.3.1.-). Catalysed by acyl carrier protein: NCGM2_2787, acpP (NCGM2_4079), NCGM2_4464.
* Indoleglycerol phosphate <=> Indole. Indoleglycerol phosphate <=> Indole + D-Glyceraldehyde 3-phosphate (R02340, EC 4.2.1.20). Catalysed by tryptophan synthase alpha chain: trpA; tryptophan synthase beta chain: trpB.
* L-Methionine <=> S-Adenosyl-L-methionine. Orthophosphate + Diphosphate + S-Adenosyl-L-methionine <=> ATP + L-Methionine + H2O (R00177, EC 2.5.1.6). Catalysed by S-adenosylmethionine synthetase: metK (NCGM2_5648).
* L-4-Hydroxyphenylglycine + L-Arginine + L-Serine <=> Nocardicin G. 5 ATP + 3 L-4-Hydroxyphenylglycine + L-Arginine + L-Serine + H2O <=> 5 AMP + 5 Diphosphate + Nocardicin G + L-4-Hydroxyphenylglycyl-L-arginine (R10880). Catalysed by MbtH protein: NCGM2_3417.
* Siroheme <=> 12,18-Didecarboxysiroheme. Siroheme <=> 12,18-Didecarboxysiroheme + 2 CO2 (R12000, EC 4.1.1.111). Catalysed by siroheme decarboxylase: nirD (NCGM2_5681), nirL (NCGM2_5682), nirG (NCGM2_5683), nirH (NCGM2_5684).
* L-Arogenate <=> L-Phenylalanine. L-Arogenate <=> L-Phenylalanine + H2O + CO2 (R00691, EC 4.2.1.51, 4.2.1.91). Catalysed by cyclohexadienyl dehydratase: pheC; chorismate mutase / prephenate dehydratase: pheA.
* 3-Dehydroshikimate <=> 3,4-Dihydroxybenzoate. 3-Dehydroshikimate <=> 3,4-Dihydroxybenzoate + H2O (R01627, EC 4.2.1.118). Catalysed by 3-dehydroshikimate dehydratase: NCGM2_0248.
* L-Glutamate + L-Cysteine => gamma-L-Glutamyl-L-cysteine. ATP + L-Glutamate + L-Cysteine <=> ADP + Orthophosphate + gamma-L-Glutamyl-L-cysteine (R00894, EC 6.3.2.2). Catalysed by glutamate---cysteine ligase: gshA (NCGM2_5963).
* trans,trans-Farnesyl diphosphate <=> di-trans,poly-cis-Undecaprenyl diphosphate. trans,trans-Farnesyl diphosphate + 8 Isopentenyl diphosphate <=> di-trans,poly-cis-Undecaprenyl diphosphate + 8 Diphosphate (R06447, EC 2.5.1.31). Catalysed by undecaprenyl diphosphate synthase: uppS (NCGM2_4783).
* trans,trans-Farnesyl diphosphate <=> all-trans-Octaprenyl diphosphate. trans,trans-Farnesyl diphosphate + 5 Isopentenyl diphosphate <=> all-trans-Octaprenyl diphosphate + 5 Diphosphate (R09248, EC 2.5.1.90). Catalysed by octaprenyl-diphosphate synthase: ispB (NCGM2_1027).
* Acyl-carrier protein + Malonyl-CoA <=> Malonyl-[acyl-carrier protein]. Malonyl-CoA + Acyl-carrier protein <=> CoA + Malonyl-[acyl-carrier protein] (R01626, EC 2.3.1.39). Catalysed by [acyl-carrier-protein] S-malonyltransferase: fabD (NCGM2_4081).
* Acetyl-CoA <=> Malonyl-CoA. ATP + Acetyl-CoA + HCO3- <=> ADP + Orthophosphate + Malonyl-CoA (R00742, EC 6.4.1.2). Catalysed by acetyl-CoA carboxylase, biotin carboxylase subunit: accC (NCGM2_0680), accC (NCGM2_5702); acetyl-CoA carboxylase carboxyl transferase subunit alpha: accA (NCGM2_4770); acetyl-CoA carboxylase carboxyl transferase subunit beta: accD (NCGM2_4235); acetyl-CoA carboxylase biotin carboxyl carrier protein: accB (NCGM2_0681), NCGM2_5703.
* Acetaldehyde <=> Acetate. Acetaldehyde + NAD+ + H2O <=> Acetate + NADH + H+ (R00710, EC 1.2.1.3). Catalysed by aldehyde dehydrogenase (NAD+): pchA (NCGM2_0626).
* Acetate <=> Acetyl-CoA. ATP + Acetate + CoA <=> AMP + Diphosphate + Acetyl-CoA (R00235, EC 6.2.1.1). Catalysed by acetyl-CoA synthetase: acsB (NCGM2_0806), acsA (NCGM2_1665), NCGM2_3563.
* Propanoyl-CoA + Acetyl-CoA <=> 2-Methylacetoacetyl-CoA. Propanoyl-CoA + Acetyl-CoA <=> CoA + 2-Methylacetoacetyl-CoA (R00927, EC 2.3.1.16). Catalysed by acetyl-CoA acyltransferase: phaA, fadA, NCGM2_4592.
* cis-beta-D-Glucosyl-2-hydroxycinnamate <=> cis-2-Hydroxycinnamate. cis-beta-D-Glucosyl-2-hydroxycinnamate + H2O <=> cis-2-Hydroxycinnamate + D-Glucose (R04998, EC 3.2.1.21). Catalysed by beta-glucosidase: bglX (NCGM2_2625); beta-glucosidase: NCGM2_0593.
* Acetaldehyde <=> Acetate. Acetaldehyde + NADP+ + H2O <=> Acetate + NADPH + H+ (R00711, EC 1.2.1.-). Catalysed by aldehyde dehydrogenase: NCGM2_2957, NCGM2_5221.
* Malonyl-CoA <=> Dodecanoyl-[acyl-carrier protein]. Malonyl-CoA + Acetyl-CoA <=> Dodecanoyl-[acyl-carrier protein] (R11671). Catalysed by 3-oxoacyl-[acyl-carrier protein] reductase: fabG (NCGM2_0190), fabG (NCGM2_0746), fabG (NCGM2_1214), NCGM2_2355, fabG (NCGM2_4080), fabG (NCGM2_5290), fabG (NCGM2_6304); enoyl-[acyl-carrier protein] reductase I: fabI (NCGM2_2718); [acyl-carrier-protein] S-malonyltransferase: fabD.
* 4-Hydroxybenzoyl-CoA <=> 4-Hydroxybenzoate. 4-Hydroxybenzoyl-CoA + H2O <=> 4-Hydroxybenzoate + CoA (R01301, EC 3.1.2.23). Catalysed by 4-hydroxybenzoyl-CoA thioesterase: ybgC (NCGM2_1775).
* L-Aspartate <=> Oxaloacetate. L-Aspartate + 2-Oxoglutarate <=> Oxaloacetate + L-Glutamate (R00355, EC 2.6.1.1). Catalysed by aspartate aminotransferase: phhC.
* Oxaloacetate <=> Phosphoenolpyruvate. ATP + Oxaloacetate <=> ADP + Phosphoenolpyruvate + CO2 (R00341, EC 4.1.1.49). Catalysed by phosphoenolpyruvate carboxykinase (ATP): pckA (NCGM2_5952).
* Pyruvate <=> Phosphoenolpyruvate. ATP + Pyruvate + H2O <=> AMP + Phosphoenolpyruvate + Orthophosphate (R00199, EC 2.7.9.2). Catalysed by pyruvate, water dikinase: ppsA (NCGM2_2671).
* Pyruvate <=> Phosphoenolpyruvate. ATP + Pyruvate <=> ADP + Phosphoenolpyruvate (R00200, EC 2.7.1.40). Catalysed by pyruvate kinase: pykA (NCGM2_1275), pykF (NCGM2_2383).
* Pyruvate <=> Acetyl-CoA. Pyruvate + CoA + NAD+ <=> Acetyl-CoA + CO2 + NADH + H+ (R00209, EC 1.2.1.104). Catalysed by pyruvate dehydrogenase E1 component: aceE (NCGM2_0500); dihydrolipoyl dehydrogenase: lpd3, lpdG, lpdV; pyruvate dehydrogenase E2 component (dihydrolipoyllysine-residue acetyltransferase): aceF (NCGM2_0498), acoC (NCGM2_5355).
* 4-Coumarate <=> 4-Hydroxystyrene. 4-Coumarate <=> 4-Hydroxystyrene + CO2 (R02952, EC 4.1.1.102). Catalysed by flavin prenyltransferase: NCGM2_5218.
* Dopamine <=> 3,4-Dihydroxyphenylacetaldehyde. Dopamine + H2O + Oxygen <=> 3,4-Dihydroxyphenylacetaldehyde + Ammonia + Hydrogen peroxide (R04300, EC 1.4.3.4). Catalysed by monoamine oxidase: NCGM2_5776.
* L-Tyrosine <=> 3-(4-Hydroxyphenyl)pyruvate. L-Tyrosine + 2-Oxoglutarate <=> 3-(4-Hydroxyphenyl)pyruvate + L-Glutamate (R00734, EC 2.6.1.1, 2.6.1.57, 2.6.1.9). Catalysed by aspartate aminotransferase: phhC; histidinol-phosphate aminotransferase: hisC1, hisC, hisC2; aromatic-amino-acid transaminase: tyrB.
* Dimethylallyl diphosphate <=> tRNA containing 6-isopentenyladenosine. Dimethylallyl diphosphate + tRNA adenine <=> Diphosphate + tRNA containing 6-isopentenyladenosine (R01122, EC 2.5.1.75). Catalysed by tRNA dimethylallyltransferase: miaA (NCGM2_0575).
* Dimethylallyl diphosphate <=> 1-Hydroxy-2-methyl-2-butenyl 4-diphosphate. Dimethylallyl diphosphate + 2 Oxidized ferredoxin + H2O <=> 1-Hydroxy-2-methyl-2-butenyl 4-diphosphate + 2 Reduced ferredoxin + 2 H+ (R08210, EC 1.17.7.4). Catalysed by 4-hydroxy-3-methylbut-2-en-1-yl diphosphate reductase: ispH.
* Menaquinone <=> Menaquinol. Menaquinone + H+ + NADH <=> Menaquinol + NAD+ (R02964, EC 1.6.5.2). Catalysed by NAD(P)H dehydrogenase (quinone): NCGM2_0543, NCGM2_1627, NCGM2_2104; NAD(P)H dehydrogenase (quinone): wrbA (NCGM2_1734), wrbA (NCGM2_4339).
* (1R,6R)-1,4,5,5a,6,9-Hexahydrophenazine-1,6-dicarboxylate <=> (1R,10aS)-1,4,10,10a-Tetrahydrophenazine-1,6-dicarboxylate. (1R,6R)-1,4,5,5a,6,9-Hexahydrophenazine-1,6-dicarboxylate + Oxygen <=> (1R,10aS)-1,4,10,10a-Tetrahydrophenazine-1,6-dicarboxylate + Hydrogen peroxide (R11489, EC 1.10.3.16). Catalysed by dihydrophenazinedicarboxylate synthase: phzG1.
* (1R,10aS)-1,4,10,10a-Tetrahydrophenazine-1,6-dicarboxylate <=> (5aS)-5,5a-Dihydrophenazine-1,6-dicarboxylate. (1R,10aS)-1,4,10,10a-Tetrahydrophenazine-1,6-dicarboxylate + Oxygen <=> (5aS)-5,5a-Dihydrophenazine-1,6-dicarboxylate + Hydrogen peroxide (R11490, EC 1.10.3.16). Catalysed by dihydrophenazinedicarboxylate synthase: phzG1.
* Phenazine-1-carboxylate <=> 1-Hydroxyphenazine. Phenazine-1-carboxylate + NADH + Oxygen + H+ <=> 1-Hydroxyphenazine + NAD+ + CO2 + H2O (R11578, EC 1.14.13.218). Catalysed by 5-methylphenazine-1-carboxylate 1-monooxygenase: phzS.
* 2,3-Dihydroxybenzoate <=> Enterochelin. 6 ATP + 3 2,3-Dihydroxybenzoate + 3 L-Serine <=> Enterochelin + 6 AMP + 6 Diphosphate (R07644, EC 6.3.2.14). Catalysed by enterobactin synthetase component D / holo-[acyl-carrier protein] synthase: pcpS (NCGM2_2038).
* Isochorismate <=> Salicylate. Isochorismate <=> Salicylate + Pyruvate (R06602, EC 4.2.99.21). Catalysed by isochorismate pyruvate lyase: pchB (NCGM2_5475).
* Phylloquinol <=> Phylloquinone. Phylloquinone + NADH + H+ <=> Phylloquinol + NAD+ (R03816, EC 1.6.5.2). Catalysed by NAD(P)H dehydrogenase (quinone): NCGM2_0543, NCGM2_1627, NCGM2_2104; NAD(P)H dehydrogenase (quinone): wrbA.
* Diacetyl <=> (S)-Acetoin. Diacetyl + NADH + H+ <=> (S)-Acetoin + NAD+ (R09078, EC 1.1.1.304). Catalysed by meso-butanediol dehydrogenase / (S,S)-butanediol dehydrogenase / diacetyl reductase: NCGM2_5351.
* L-Valine <=> 3-Methyl-2-oxobutanoic acid. L-Valine + Pyruvate <=> 3-Methyl-2-oxobutanoic acid + L-Alanine (R01215, EC 2.6.1.66). Catalysed by alanine-synthesizing transaminase: yfbQ (NCGM2_3933).
* L-Valine <=> 3-Methyl-2-oxobutanoic acid. L-Valine + H2O + NAD+ <=> 3-Methyl-2-oxobutanoic acid + Ammonia + NADH + H+ (R01434, EC 1.4.1.9). Catalysed by leucine dehydrogenase: ldh (NCGM2_4556).
* L-Isoleucine <=> (S)-3-Methyl-2-oxopentanoic acid. L-Isoleucine + NAD+ + H2O <=> (S)-3-Methyl-2-oxopentanoic acid + Ammonia + NADH + H+ (R02196, EC 1.4.1.9). Catalysed by leucine dehydrogenase: ldh.
* 2-Oxoglutarate <=> Succinyl-CoA. 2-Oxoglutarate + CoA + NAD+ <=> Succinyl-CoA + CO2 + NADH + H+ (R08549, EC 1.2.1.105). Catalysed by 2-oxoglutarate dehydrogenase E1 component: kgd (NCGM2_2476); dihydrolipoyl dehydrogenase: lpd3, lpdG, lpdV; 2-oxoglutarate dehydrogenase E2 component (dihydrolipoamide succinyltransferase): sucB (NCGM2_2477).
* L-Glutamate <=> 2-Oxoglutarate. 2 L-Glutamate + NADP+ <=> L-Glutamine + 2-Oxoglutarate + NADPH + H+ (R00114, EC 1.4.1.13). Catalysed by glutamate synthase (NADPH) large chain: gltB (NCGM2_0476); glutamate synthase (NADPH) small chain: gltD (NCGM2_0477).
* L-Glutamate <=> L-Glutamyl 5-phosphate. ATP + L-Glutamate <=> ADP + L-Glutamyl 5-phosphate (R00239, EC 2.7.2.11). Catalysed by glutamate 5-kinase: proB (NCGM2_1031).
* L-Glutamate <=> N-Acetyl-L-glutamate. Acetyl-CoA + L-Glutamate <=> CoA + N-Acetyl-L-glutamate (R00259, EC 2.3.1.1). Catalysed by glutamate N-acetyltransferase / amino-acid N-acetyltransferase: argJ (NCGM2_1201); amino-acid N-acetyltransferase: argA (NCGM2_5964); N-acetylglutamate synthase: NCGM2_1065.
* N-Acetyl-L-glutamate <=> N-Acetyl-L-glutamate 5-phosphate. ATP + N-Acetyl-L-glutamate <=> ADP + N-Acetyl-L-glutamate 5-phosphate (R02649, EC 2.7.2.8). Catalysed by acetylglutamate kinase: argB (NCGM2_6088).
* L-Glutamate + L-Aspartate 4-semialdehyde <=> 2-Oxoglutarate + L-2,4-Diaminobutanoate (R06977, EC 2.6.1.76). Catalysed by diaminobutyrate-2-oxoglutarate transaminase: NCGM2_3212, pvdH (NCGM2_3418).
* Uroporphyrinogen I <=> Coproporphyrinogen I. Uroporphyrinogen I <=> Coproporphyrinogen I + 4 CO2 (R04972, EC 4.1.1.37). Catalysed by uroporphyrinogen decarboxylase: hemE.
* Protoporphyrin <=> Magnesium protoporphyrin. ATP + Protoporphyrin + Magnesium cation + H2O <=> ADP + Orthophosphate + Magnesium protoporphyrin + 2 H+ (R03877, EC 6.6.1.1). Catalysed by magnesium chelatase subunit I: NCGM2_4054.
* Heme <=> Heme O. Heme + H2O + trans,trans-Farnesyl diphosphate <=> Heme O + Diphosphate (R07411, EC 2.5.1.141). Catalysed by heme o synthase: ctaB (NCGM2_0117), cyoE (NCGM2_2208).
* Heme O <=> Heme A. Heme O + H2O + 2 Acceptor <=> Heme A + 2 Reduced acceptor (R07412, EC 1.17.99.9). Catalysed by heme a synthase: ctaA (NCGM2_0116).
* Heme <=> Biliverdin-IX-delta. Heme + 3 Reduced acceptor + 3 Oxygen <=> Biliverdin-IX-delta + CO + Fe2+ + 3 Acceptor + 3 H2O (R11816, EC 1.14.99.58). Catalysed by heme oxygenase (biliverdin-IX-beta and delta-forming): nemO (NCGM2_1335); heme oxygenase (biliverdin-IX-beta and delta-forming): NCGM2_1215.
* 3-Phospho-D-glycerate <=> 3-Phospho-D-glyceroyl phosphate. ATP + 3-Phospho-D-glycerate <=> ADP + 3-Phospho-D-glyceroyl phosphate (R01512, EC 2.7.2.3). Catalysed by phosphoglycerate kinase: pgk (NCGM2_5642).
* 3-Phospho-D-glycerate <=> 3-Phosphonooxypyruvate. 3-Phospho-D-glycerate + NAD+ <=> 3-Phosphonooxypyruvate + NADH + H+ (R01513, EC 1.1.1.95). Catalysed by D-3-phosphoglycerate dehydrogenase / 2-oxoglutarate reductase: serA (NCGM2_0292).
* Glycine <=> Hydrogen cyanide. Glycine + 2 Acceptor <=> Hydrogen cyanide + CO2 + 2 Reduced acceptor (R05704, EC 1.4.99.5). Catalysed by hydrogen cyanide synthase HcnA: hcnA (NCGM2_3175); hydrogen cyanide synthase HcnB: hcnB (NCGM2_3176); hydrogen cyanide synthase HcnC: hcnC (NCGM2_3177).
* L-Serine <=> Pyruvate. L-Serine <=> Pyruvate + Ammonia (R00220, EC 4.3.1.17, 4.3.1.19). Catalysed by L-serine dehydratase: sdaA (NCGM2_3449), sdaB (NCGM2_6153); threonine dehydratase: NCGM2_1625, ilvA2 (NCGM2_2213), ilvA1 (NCGM2_5873).
* L-Serine <=> O-Phospho-L-serine. O-Phospho-L-serine + H2O <=> L-Serine + Orthophosphate (R00582, EC 3.1.3.3). Catalysed by phosphoserine phosphatase: serB (NCGM2_0559); phosphoserine / homoserine phosphotransferase: thrH.
* O-Phospho-L-serine <=> 3-Phosphonooxypyruvate. O-Phospho-L-serine + 2-Oxoglutarate <=> 3-Phosphonooxypyruvate + L-Glutamate (R04173, EC 2.6.1.52). Catalysed by phosphoserine aminotransferase: serC (NCGM2_4278).
* L-Serine <=> L-Cysteine. L-Serine + Hydrogen sulfide <=> L-Cysteine + H2O (R00891, EC 4.2.1.22). Catalysed by cystathionine beta-synthase: NCGM2_5799.
* L-Serine <=> L-Cystathionine. L-Serine + L-Homocysteine <=> L-Cystathionine + H2O (R01290, EC 4.2.1.22). Catalysed by cystathionine beta-synthase: NCGM2_5799.
* L-Cystathionine <=> L-Cysteine. L-Cystathionine + H2O <=> L-Cysteine + Ammonia + 2-Oxobutanoate (R01001, EC 4.4.1.1). Catalysed by cystathionine gamma-lyase: NCGM2_5798.
* L-Homocysteine <=> L-Methionine. 5-Methyltetrahydrofolate + L-Homocysteine <=> Tetrahydrofolate + L-Methionine (R00946, EC 2.1.1.13). Catalysed by 5-methyltetrahydrofolate--homocysteine methyltransferase: metH (NCGM2_2758).
* 2-(2'-Methylthio)ethylmalic acid <=> 3-(2'-Methylthio)ethylmalic acid (R08620, EC 4.2.1.170). Catalysed by 3-isopropylmalate/(R)-2-methylmalate dehydratase large subunit: leuC.
* 2-Oxo-5-methylthiopentanoic acid <=> Homomethionine. 2-Oxo-5-methylthiopentanoic acid + L-Amino acid <=> Homomethionine + 2-Oxo acid (R08622, EC 2.6.1.-). Catalysed by branched-chain amino acid aminotransferase: ilvE.
* L-Homocysteine <=> L-Methionine. 5-Methyltetrahydropteroyltri-L-glutamate + L-Homocysteine <=> Tetrahydropteroyltri-L-glutamate + L-Methionine (R04405, EC 2.1.1.14). Catalysed by 5-methyltetrahydropteroyltriglutamate--homocysteine methyltransferase: metE (NCGM2_2848).
* D-Glycerate <=> 2-Phospho-D-glycerate. D-Glycerate + ATP <=> 2-Phospho-D-glycerate + ADP (R08572, EC 2.7.1.165). Catalysed by glycerate 2-kinase: NCGM2_1913; glycerate 2-kinase: ttuD (NCGM2_2384).
* 2-Phospho-D-glycerate <=> Phosphoenolpyruvate. 2-Phospho-D-glycerate <=> Phosphoenolpyruvate + H2O (R00658, EC 4.2.1.11). Catalysed by enolase 1/2/3: eno (NCGM2_4766).
* 2-Phospho-D-glycerate <=> 3-Phospho-D-glycerate (R01518, EC 5.4.2.12). Catalysed by 2,3-bisphosphoglycerate-independent phosphoglycerate mutase: pgm (NCGM2_0378).
* Ammonia <=> Carbamoyl phosphate. ATP + Ammonia + HCO3- <=> ADP + Carbamoyl phosphate + H2O (R00150, EC 2.7.2.2). Catalysed by carbamate kinase: arcC (NCGM2_5929).
* Ammonia <=> L-Glutamine. L-Glutamine + H2O <=> L-Glutamate + Ammonia (R00256, EC 3.5.1.2, 3.5.1.38, 6.3.5.5). Catalysed by glutaminase: glsA (NCGM2_2529); carbamoyl-phosphate synthase large subunit: carB; carbamoyl-phosphate synthase small subunit: carA; glutamin-(asparagin-)ase: ansB (NCGM2_2225).
* L-Proline <=> (S)-1-Pyrroline-5-carboxylate. L-Proline + NAD+ <=> (S)-1-Pyrroline-5-carboxylate + NADH + H+ (R01248, EC 1.5.1.2). Catalysed by pyrroline-5-carboxylate reductase: proC (NCGM2_5805).
* L-Proline <=> (S)-1-Pyrroline-5-carboxylate. L-Proline + NADP+ <=> (S)-1-Pyrroline-5-carboxylate + NADPH + H+ (R01251, EC 1.5.1.2). Catalysed by pyrroline-5-carboxylate reductase: proC.
* L-Proline <=> (S)-1-Pyrroline-5-carboxylate. L-Proline + Quinone <=> (S)-1-Pyrroline-5-carboxylate + Hydroquinone (R01253, EC 1.5.5.2). Catalysed by RHH-type transcriptional regulator, proline utilization regulon repressor / proline dehydrogenase / delta 1-pyrroline-5-carboxylate dehydrogenase: putA (NCGM2_1509).
* ATP + Glycerol <=> ADP + sn-Glycerol 3-phosphate (R00847, EC 2.7.1.30). Catalysed by glycerol kinase: NCGM2_2372, glpK (NCGM2_4707), glpK (NCGM2_4710).
* Links D-Glyceraldehyde and D-Glycerate. D-Glyceraldehyde + NAD+ + H2O <=> D-Glycerate + NADH + H+ (R01752, EC 1.2.1.3). Catalysed by aldehyde dehydrogenase (NAD+): pchA.
* Links Triacylglycerol and 1,2-Diacyl-sn-glycerol. Triacylglycerol + H2O <=> 1,2-Diacyl-sn-glycerol + Fatty acid (R02250, EC 3.1.1.3). Catalysed by triacylglycerol lipase: lipC (NCGM2_0717), lipA (NCGM2_3972).
* CDP-diacylglycerol <=> Phosphatidylserine. CDP-diacylglycerol + L-Serine <=> CMP + Phosphatidylserine (R01800, EC 2.7.8.8). Catalysed by CDP-diacylglycerol---serine O-phosphatidyltransferase: pssA (NCGM2_0886).
